One subsystem of MegaModel for ASV00125 from 3 GCFs (ModelSEED/ProjectNotebooks), a genome-scale metabolic model of an organism or community that the file does not name: 27 reactions and 22 genes.
The model file names no subsystems; reactions are grouped by the subsystem or pathway that their identifiers have in BiGG, VMH, KEGG or MetaCyc, so a group may be only a fragment of its pathway.

1. 3-oxoacyl-[acyl-carrier-protein] reductase (n-C10:0), EC 1.1.1.100
   3-Oxodecanoyl-[acyl-carrier protein] + H+ + NADPH <-> (R)-3-Hydroxydecanoyl-[acyl-carrier protein] + NADP+  (cytosol)
   Genes: HMPREF1032_RS04890 or HMPREF1032_RS02265 or HMPREF1032_RS03735 or HMPREF1032_RS13975 or HMPREF1032_RS00735
   MetaNetX MNXR68183

2. 3-oxoacyl-[acyl-carrier-protein] reductase (n-C12:0), EC 1.1.1.100
   3-Oxododecanoyl-[acyl-carrier protein] + H+ + NADPH <-> (R)-3-Hydroxydodecanoyl-[acyl-carrier protein] + NADP+  (cytosol)
   Genes: HMPREF1032_RS00735 or HMPREF1032_RS13975 or HMPREF1032_RS03735 or HMPREF1032_RS02265 or HMPREF1032_RS04890
   MetaNetX MNXR68184

3. 3-oxoacyl-[acyl-carrier-protein] reductase (n-C14:0), EC 1.1.1.100
   3-Oxotetradecanoyl-[acyl-carrier protein] + H+ + NADPH <-> (R)-3-Hydroxytetradecanoyl-[acyl-carrier protein] + NADP+  (cytosol)
   Genes: HMPREF1032_RS13975 or HMPREF1032_RS03735 or HMPREF1032_RS00735 or HMPREF1032_RS04890 or HMPREF1032_RS02265
   MetaNetX MNXR68185

4. 3-oxoacyl-[acyl-carrier-protein] reductase (n-C16:0), EC 1.1.1.100
   3-Oxohexadecanoyl-[acyl-carrier protein] + H+ + NADPH <-> R-3-hydroxypalmitoyl-[acyl-carrier protein] + NADP+  (cytosol)
   Genes: HMPREF1032_RS00735 or HMPREF1032_RS03735 or HMPREF1032_RS13975 or HMPREF1032_RS02265 or HMPREF1032_RS04890
   MetaNetX MNXR68186

5. 3-oxoacyl-[acyl-carrier-protein] reductase (n-C18:0), EC 1.1.1.100
   3-Oxooctadecanoyl-[acyl-carrier protein] + H+ + NADPH <-> (R)-3-Hydroxyoctadecanoyl-[acyl-carrier protein] + NADP+  (cytosol)
   Genes: HMPREF1032_RS02265 or HMPREF1032_RS04890 or HMPREF1032_RS00735 or HMPREF1032_RS03735 or HMPREF1032_RS13975
   MetaNetX MNXR27735

6. 3-oxoacyl-[acyl-carrier-protein] reductase (n-C4:0), EC 1.1.1.100
   Acetoacetyl-ACP + H+ + NADPH <-> (3R)-3-Hydroxyacyl-[acyl-carrier protein] + NADP+  (cytosol)
   Genes: HMPREF1032_RS02265 or HMPREF1032_RS04890 or HMPREF1032_RS00735 or HMPREF1032_RS13975 or HMPREF1032_RS03735
   MetaNetX MNXR74285

7. 3-oxoacyl-[acyl-carrier-protein] reductase (n-C6:0), EC 1.1.1.100
   3-Oxohexanoyl-[acyl-carrier protein] + H+ + NADPH <-> (R)-3-Hydroxyhexanoyl-[acyl-carrier protein] + NADP+  (cytosol)
   Genes: HMPREF1032_RS04890 or HMPREF1032_RS02265 or HMPREF1032_RS13975 or HMPREF1032_RS03735 or HMPREF1032_RS00735
   MetaNetX MNXR68190

8. 3-oxoacyl-[acyl-carrier-protein] reductase (n-C8:0), EC 1.1.1.100
   3-Oxooctanoyl-[acyl-carrier protein] + H+ + NADPH <-> (R)-3-Hydroxyoctanoyl-[acyl-carrier protein] + NADP+  (cytosol)
   Genes: HMPREF1032_RS00735 or HMPREF1032_RS13975 or HMPREF1032_RS03735 or HMPREF1032_RS02265 or HMPREF1032_RS04890
   MetaNetX MNXR68191

9. glucosamine-1-phosphate N-acetyltransferase, EC 2.3.1.157
   D-Glucosamine 1-phosphate + Acetyl-CoA -> N-Acetyl-D-glucosamine 1-phosphate + CoA + H+  (cytosol)
   Genes: HMPREF1032_RS14380 and HMPREF1032_RS14380
   MetaNetX MNXR2417

10. UDP-N-Acetylglucosamine Diphosphorylase, EC 2.7.7.23
   N-Acetyl-D-glucosamine 1-phosphate + H+ + UTP -> Diphosphate + UDP-N-acetyl-alpha-D-glucosamine(2-)  (cytosol)
   Genes: HMPREF1032_RS14380 and HMPREF1032_RS14380
   MetaNetX MNXR105033

11. UDP-N-acetylglucosamine:undecaprenylphosphate N-acetylglucosamine -1-phosphate transferase, EC 2.7.8.33
   UDP-N-acetyl-alpha-D-glucosamine(2-) + Undecaprenyl phosphate -> UMP + Undecaprenyl diphospho N-acetyl-glucosamine  (cytosol)
   MetaNetX MNXR81467

12. UDP-N-acetylglucosamine 2-epimerase, EC 5.1.3.14
   UDP-N-acetyl-alpha-D-glucosamine(2-) <-> UDP-N-acetyl-D-mannosamine  (cytosol)
   Genes: HMPREF1032_RS13610 or HMPREF1032_RS14890
   MetaNetX MNXR55976

13. UDP-N-acetylglucosamine-N-acetylmuramyl-(pentapeptide)pyrophosphoryl-undecaprenol N-acetylglucosamine transferase, EC 2.4.1.227
   UDP-N-acetyl-alpha-D-glucosamine(2-) + Undecaprenyl-diphospho-N-acetylmuramoyl-L-alanyl-D-glutamyl-meso-2,6-diaminopimeloyl-D-alanyl-D-alanine -> H+ + Undecaprenyl-diphospho-N-acetylmuramoyl-(N-acetylglucosamine)-L-ala-D-glu-meso-2,6-diaminopimeloyl-D-ala-D-ala + UDP  (cytosol)
   Genes: HMPREF1032_RS11685
   MetaNetX MNXR55985

14. Glucose-1-Phosphate Thymidylyltransferase, EC 2.7.7.24
   dTTP + D-Glucose 1-phosphate + H+ -> dTDP-glucose(2-) + Diphosphate  (cytosol)
   Genes: HMPREF1032_RS16385
   MetaNetX MNXR69063

15. DTDPglucose 4, 6-Dehydratase, EC 4.2.1.46
   dTDP-glucose(2-) -> dTDP-4-dehydro-6-deoxy-alpha-D-glucose(2-) + H2O  (cytosol)
   Genes: HMPREF1032_RS16375
   MetaNetX MNXR5009

16. DTDP-4-Dehydrorhamnose 3, 5-Epimerase, EC 5.1.3.13
   dTDP-4-dehydro-6-deoxy-alpha-D-glucose(2-) -> dTDP-4-dehydro-6-deoxy-L-mannose(2-)  (cytosol)
   Genes: HMPREF1032_RS14800
   MetaNetX MNXR74752

17. Glutamine-Fructose-6-Phosphate Transaminase, EC 2.6.1.16
   D-Fructose 6-phosphate + L-glutamine -> D-Glucosamine 6-phosphate + L-glutamate  (cytosol)
   Genes: HMPREF1032_RS12605
   MetaNetX MNXR100107

18. phosphoglucosamine mutase, EC 5.4.2.10
   D-Glucosamine 1-phosphate <-> D-Glucosamine 6-phosphate  (cytosol)
   Genes: HMPREF1032_RS17410
   MetaNetX MNXR4183

19. glutamate racemase, EC 5.1.1.3
   D-Glutamate <-> L-glutamate  (cytosol)
   Genes: HMPREF1032_RS09500
   MetaNetX MNXR31606

20. Myo-Inositol 1-Phosphatase, EC 3.1.3.25
   1D-myo-inositol 1-phosphate(2-) + H2O -> myo-inositol + phosphate  (cytosol)
   Genes: HMPREF1032_RS19440
   Rhea 27673; KEGG R01185; MetaNetX MNXR101570

21. UDP-N-acetylenolpyruvoylglucosamine reductase, EC 1.1.1.158
   H+ + NADPH + UDP-N-acetyl-3-O-(1-carboxyvinyl)-D-glucosamine -> NADP+ + UDP-N-acetylmuramate  (cytosol)
   Genes: HMPREF1032_RS18655
   MetaNetX MNXR55988

22. UDP-N-acetylmuramoyl-L-alanine synthetase, EC 6.3.2.8
   UDP-N-acetylmuramate + L-alanine + ATP -> ADP + H+ + phosphate + UDP-N-acetylmuramoyl-L-alanine  (cytosol)
   Genes: HMPREF1032_RS02200
   MetaNetX MNXR55986

23. UDP-N-acetylmuramoyl-L-alanyl-D-glutamate synthetase, EC 6.3.2.9
   UDP-N-acetylmuramoyl-L-alanine + ATP + D-Glutamate -> ADP + H+ + phosphate + UDP-N-acetylmuramoyl-L-alanyl-D-glutamate  (cytosol)
   Genes: HMPREF1032_RS13655
   MetaNetX MNXR5205

24. UDP-N-acetylmuramoyl-L-alanyl-D-glutamyl-meso-2,6-diaminopimelate synthetase, EC 6.3.2.13
   UDP-N-acetylmuramoyl-L-alanyl-D-glutamate + meso-2,6-Diaminoheptanedioate + ATP -> UDP-N-acetylmuramoyl-L-alanyl-D-gamma-glutamyl-meso-2,6-diaminopimelate + ADP + H+ + phosphate  (cytosol)
   Genes: HMPREF1032_RS11665
   MetaNetX MNXR5186

25. UDP-N-acetylmuramoyl-L-alanyl-D-glutamyl-meso-2,6-diaminopimeloyl-D-alanyl-D-alanine synthetase, EC 6.3.2.15
   D-Alanyl-D-alanine + ATP + UDP-N-acetylmuramoyl-L-alanyl-D-gamma-glutamyl-meso-2,6-diaminopimelate -> ADP + H+ + phosphate + UDP-N-acetylmuramoyl-L-alanyl-D-glutamyl-meso-2,6-diaminopimeloyl-D-alanyl-D-alanine  (cytosol)
   MetaNetX MNXR5251

26. phospho-N-acetylmuramoyl-pentapeptide-transferase (meso-2,6-diaminopimelate), EC 2.7.8.13
   UDP-N-acetylmuramoyl-L-alanyl-D-glutamyl-meso-2,6-diaminopimeloyl-D-alanyl-D-alanine + Undecaprenyl phosphate -> Undecaprenyl-diphospho-N-acetylmuramoyl-L-alanyl-D-glutamyl-meso-2,6-diaminopimeloyl-D-alanyl-D-alanine + UMP  (cytosol)
   Genes: HMPREF1032_RS11675
   MetaNetX MNXR4101

27. undecaprenyl-diphosphatase, EC 3.6.1.27
   H2O + Undecaprenyl diphosphate -> H+ + phosphate + Undecaprenyl phosphate  (cytosol)
   Genes: HMPREF1032_RS07760
   MetaNetX MNXR55989

Genes: HMPREF1032_RS04890, HMPREF1032_RS02265, HMPREF1032_RS03735, HMPREF1032_RS13975, HMPREF1032_RS00735, HMPREF1032_RS14380, HMPREF1032_RS16385, HMPREF1032_RS12605, HMPREF1032_RS09500, HMPREF1032_RS19440, HMPREF1032_RS11675, HMPREF1032_RS17410, HMPREF1032_RS14800, HMPREF1032_RS16375, HMPREF1032_RS11665, HMPREF1032_RS13610, HMPREF1032_RS14890, HMPREF1032_RS11685, HMPREF1032_RS13655, HMPREF1032_RS02200, HMPREF1032_RS18655, HMPREF1032_RS07760

Subsystem: Cell Envelope Biosynthesis